One subsystem of iMK_draft04 (jdtibochab/sensitivityAnalysis), a genome-scale metabolic model of an organism or community that the file does not name: 5 reactions and 43 genes.
The model file names no subsystems; reactions are grouped by the subsystem or pathway that their identifiers have in BiGG, VMH, KEGG or MetaCyc, so a group may be only a fragment of its pathway.

reaction | equation | compartment | EC | gene rule | PMID
ATP synthase | ADP C10H12N5O10P2 [chloroplast] + 4 H+ [thylakoid] + Phosphate [chloroplast] => ATP C10H12N5O13P3 [chloroplast] + 3 H+ [chloroplast] + H2O [thylakoid] | several | 3.6.3.14 | CylT001075-RA or CylT002314-RA or CylT003244-RA or CylT003397-RA or CylT005061-RA or CylT006712-RA or CylT007302-RA or CylT008338-RA or CylT010474-RA or CylT012024-RA or CylT012626-RA or CylT013196-RA or CylT013782-RA or CylT015929-RA or CylT016024-RA or CylT016025-RA or CylT016178-RA or CylT016180-RA or CylT016182-RA or CylT018339-RA or CylT018387-RA or CylT019668-RA or CylT019989-RA or CylT020436-RA or CylT023638-RA or CylT024991-RA or CylT027526-RA or CylT028063-RA | -
Ferredoxin---NADP+ reductase | H+ + NADP+ + 2 Reduced ferredoxin <=> NADPH + 2 Oxidized ferredoxin | cytosol | 1.18.1.2 | CylT002262-RA or CylT016021-RA or CylT027543-RA or CylT028043-RA | -
Succinate dehydrogenase (chloroplast) | FAD + Succinate => FADH2 + Fumarate | chloroplast | 1.3.5.1 | CylT009477-RA or CylT018195-RA or CylT024294-RA or CylT026020-RA or CylT027803-RA or CylT029366-RA | -
NADH:plastoquinone reductase (non-electrogenic) | H+ [chloroplast] + NADH [chloroplast] + Plastoquinone [thylakoid] => NAD+ [chloroplast] + Plastoquinol [thylakoid] | several | - | CylT002065-RA or CylT012696-RA or CylT026396-RA | - Closed in the default model.
Plastid terminal oxidase | O2 [chloroplast] + 2 Plastoquinol [thylakoid] => 2 H2O [chloroplast] + 2 Plastoquinone [thylakoid] | several | - | CylT000627-RA or CylT006454-RA | - Closed in the default model.

Genes: CylT002065-RA, CylT012696-RA, CylT026396-RA, CylT000627-RA, CylT006454-RA, CylT001075-RA, CylT002314-RA, CylT003244-RA, CylT003397-RA, CylT005061-RA, CylT006712-RA, CylT007302-RA, CylT008338-RA, CylT010474-RA, CylT012024-RA, CylT012626-RA, CylT013196-RA, CylT013782-RA, CylT015929-RA, CylT016024-RA, CylT016025-RA, CylT016178-RA, CylT016180-RA, CylT016182-RA, CylT018339-RA, CylT018387-RA, CylT019668-RA, CylT019989-RA, CylT020436-RA, CylT023638-RA, CylT024991-RA, CylT027526-RA, CylT028063-RA, CylT002262-RA, CylT016021-RA, CylT027543-RA, CylT028043-RA, CylT009477-RA, CylT018195-RA, CylT024294-RA, CylT026020-RA, CylT027803-RA, CylT029366-RA

Subsystem: Photosynthesis